A KEGG organism pathway
Organism: Azospirillum sp. TSH58 (Prokaryotes > Bacteria > Alphaproteobacteria > Azospirillum)
Projected from a reference pathway through KEGG orthologs, so not all of it need apply to this organism.

Genes
* TSH58p_23575: aspartate racemase [K01779; EC 5.1.1.13]

Compounds on the reference map, across all species
L-Serine; Viomycin; Bleomycin B2; Microcystin LR; Gramicidin S; Pristinamycin IA; Mycosubtilin; Tyrocidine; Fengycin; Surfactin; Lichenysin D; Iturin A; Bacillomycin D; Syringomycin; Bacitracin A; Aminomalonyl-[acp]; Colibactin

Name of this pathway: Nonribosomal peptide structures - Azospirillum sp. TSH58
KEGG pathway azt01054
Class: Metabolism > Metabolism of terpenoids and polyketides
